One subsystem of BR_RA (itsamit/BovineGut), a genome-scale metabolic model of an organism or community that the file does not name: 4 reactions and 2 genes.
The model file names no subsystems; reactions are grouped by the subsystem or pathway that their identifiers have in BiGG, VMH, KEGG or MetaCyc, so a group may be only a fragment of its pathway.

1. rxn03921, EC 1.2.1.-
   1-Hydroxy-2-naphthaldehyde + H2O + NAD <-> 1-Hydroxy-2-naphthoate + NADH + 2 H+  (c0br)
   Genes: fig|6666666.1104739.peg.1038

2. 2 formylbenzoate NAD plus oxidoreductase, EC 1.2.1.78
   o-Formylbenzoic acid + H2O + NAD <-> Phthalate + NADH + 2 H+  (c0br)
   Genes: fig|6666666.1104739.peg.1038

3. rxn03921, EC 1.2.1.-
   1-Hydroxy-2-naphthaldehyde + H2O + NAD <-> 1-Hydroxy-2-naphthoate + NADH + 2 H+  (c0ra)
   Genes: fig|6666666.1104744.peg.2404

4. 2 formylbenzoate NAD plus oxidoreductase, EC 1.2.1.78
   o-Formylbenzoic acid + H2O + NAD <-> Phthalate + NADH + 2 H+  (c0ra)
   Genes: fig|6666666.1104744.peg.2404

Genes: fig|6666666.1104739.peg.1038, fig|6666666.1104744.peg.2404

Subsystem: Polycyclic aromatic hydrocarbon degradation